Pathway: Pyrimidine metabolism - Exiguobacterium sp. N4-1P
KEGG pathway exi00240
Organism: Exiguobacterium sp. N4-1P (Prokaryotes > Bacteria > Bacilli > Exiguobacterium)
Genes are placed on KEGG's reference pathway by orthology. The organism may not use every step.
Only part of this genome's gene assignments is listed here.
Class: Metabolism > Nucleotide metabolism

Reactions:
  N-Carbamoyl-L-aspartate <=> (S)-Dihydroorotate. (S)-Dihydroorotate + H2O <=> N-Carbamoyl-L-aspartate (R01993, EC 3.5.2.3). Catalysed by dihydroorotase: A0126_09590.
  Orotidine 5'-phosphate => UMP. Orotidine 5'-phosphate <=> UMP + CO2 (R00965, EC 4.1.1.23). Catalysed by orotidine-5'-phosphate decarboxylase: pyrF (A0126_09565).
  dTMP => dTDP. ATP + dTMP <=> ADP + dTDP (R02094, EC 2.7.4.9). Catalysed by dTMP kinase: A0126_00145.
  Uridine <=> Uracil. Uridine + Orthophosphate <=> Uracil + alpha-D-Ribose 1-phosphate (R01876, EC 2.4.2.2). Catalysed by pyrimidine-nucleoside phosphorylase: deoA (A0126_05065).
  dUMP => dUDP. ATP + dUMP <=> ADP + dUDP (R02098, EC 2.7.4.9). Catalysed by dTMP kinase: A0126_00145.
  Deoxyuridine <=> Uracil. Deoxyuridine + Orthophosphate <=> Uracil + 2-Deoxy-D-ribose 1-phosphate (R02484, EC 2.4.2.2). Catalysed by pyrimidine-nucleoside phosphorylase: deoA.
  Thymidine <=> Thymine + 2-Deoxy-D-ribose 1-phosphate. Thymidine + Orthophosphate <=> Thymine + 2-Deoxy-D-ribose 1-phosphate (R01570, EC 2.4.2.2). Catalysed by pyrimidine-nucleoside phosphorylase: deoA.
  UTP => dUTP. UTP + Formate <=> dUTP + CO2 + H2O (R11635, EC 1.1.98.6). Catalysed by ribonucleoside-triphosphate reductase (formate): nrdD (A0126_05285).
  Cytosine <=> Cytidine. Cytidine + Orthophosphate <=> Cytosine + alpha-D-Ribose 1-phosphate (R02296, EC 2.4.2.2). Catalysed by pyrimidine-nucleoside phosphorylase: deoA.
  CMP <=> CDP. ATP + CMP <=> ADP + CDP (R00512, EC 2.7.4.25). Catalysed by CMP/dCMP kinase: A0126_08900.
  Deoxycytidine => dCMP. ATP + Deoxycytidine <=> ADP + dCMP (R01666, EC 2.7.1.74). Catalysed by deoxyadenosine/deoxycytidine kinase: A0126_00095, A0126_15650.
  dCMP <=> dCDP. ATP + dCMP <=> ADP + dCDP (R01665, EC 2.7.4.25). Catalysed by CMP/dCMP kinase: A0126_08900.
  Deoxycytidine => Deoxyuridine. Deoxycytidine + H2O <=> Deoxyuridine + Ammonia (R02485, EC 3.5.4.5). Catalysed by cytidine deaminase: A0126_04140.
  Cytidine => Uridine. Cytidine + H2O <=> Uridine + Ammonia (R01878, EC 3.5.4.5). Catalysed by cytidine deaminase: A0126_04140.
  CTP => dCTP. CTP + Formate <=> dCTP + CO2 + H2O (R11636, EC 1.1.98.6). Catalysed by ribonucleoside-triphosphate reductase (formate): nrdD.
  2',3'-Cyclic UMP => 3'-UMP. 2',3'-Cyclic UMP + H2O <=> 3'-UMP (R03538, EC 3.1.4.16). Catalysed by 2',3'-cyclic-nucleotide 2'-phosphodiesterase / 3'-nucleotidase: A0126_06155.
  3'-UMP => Uridine. 3'-UMP + H2O <=> Uridine + Orthophosphate (R01877, EC 3.1.3.6). Catalysed by 2',3'-cyclic-nucleotide 2'-phosphodiesterase / 3'-nucleotidase: A0126_06155.
  2',3'-Cyclic CMP => 3'-CMP. 2',3'-Cyclic CMP + H2O <=> 3'-CMP (R03929, EC 3.1.4.16). Catalysed by 2',3'-cyclic-nucleotide 2'-phosphodiesterase / 3'-nucleotidase: A0126_06155.
  3'-CMP => Cytidine. 3'-CMP + H2O <=> Cytidine + Orthophosphate (R02370, EC 3.1.3.6). Catalysed by 2',3'-cyclic-nucleotide 2'-phosphodiesterase / 3'-nucleotidase: A0126_06155.
